Inositol phosphate metabolism in Acinetobacter baumannii W7282
Subsystem of AGORA2 Acinetobacter baumannii W7282, a genome-scale metabolic model of Acinetobacter baumannii W7282, version 2.01. It holds 3 reactions and 1 gene.

- H2O + 1D-myo-inositol 1-phosphate(2-) => myo-inositol + phosphate in the cytosol. Myo-Inositol 1-Phosphatase (EC 3.1.3.25), encoded by W7282_RS0100765.
- H2O + 1D-myo-inositol 3-phosphate(2-) => myo-inositol + phosphate in the cytosol. Myo-Inositol 3-Phosphatase (EC 3.1.3.25), encoded by W7282_RS0100765.
- H2O + 1D-myo-inositol 4-phosphate(2-) => myo-inositol + phosphate in the cytosol. Myo-Inositol 4-Phosphatase (EC 3.1.3.25), encoded by W7282_RS0100765.